AGORA2 Klebsiella pneumoniae subsp pneumoniae KPNIH5: Reactions with no subsystem
Organism: Klebsiella pneumoniae subsp pneumoniae KPNIH5
1 reaction.

reaction | equation | compartment | EC | gene rule | PMID
bio1 | 0.0030965 10-Formyltetrahydrofolate + 0.0030965 2-Demethylmenaquinone 8 + 0.0030965 5-Methyltetrahydrofolate + 0.0030965 acyl carrier protein + 0.025011 Peptidoglycan polymer (n subunits) + 0.0030965 Adenosylcobalamin + 0.42793 L-alanine + 0.0030965 S-Adenosyl-L-methionine + 0.2467 L-arginine + 0.20083 L-asparagine + 0.20083 L-aspartate + 40.1102 ATP + 0.0030965 calcium(2+) + 0.0030965 Chloride + 0.010648 cardiolipin (tetraoctadecanoyl, n-C18:0) + 0.010648 cardiolipin (14-methyl-hexadecanoyl, anteiso-C17) + 0.010648 cardiolipin (15-methyl-hexadecanoyl, iso-C17) + 0.0030965 Coenzyme A + 0.0030965 Co2+ + 0.025011 core oligosaccharide lipid A + 0.084104 CTP + 0.0030965 Cu2+ + 0.076147 L-cysteine + 0.013713 dATP + 0.018326 dCTP + 0.018326 dGTP + DNA replication + 0.02504 dTDP-L-rhamnose + 0.013713 dTTP + 0.0030965 Flavin adenine dinucleotide oxidized + 0.0030965 Fe2+ + 0.0030965 Fe3+ + 0.21909 L-glutamine + 0.21909 L-glutamate + 0.50987 Glycine + 0.0030965 Reduced glutathione + 0.13541 GTP + 35.5403 Water + 0.079264 L-histidine + 0.2418 L-isoleucine + 0.0030965 potassium + 0.02504 KDO(2)-lipid IV(A) with laurate + 0.37539 L-leucine + 0.28544 L-lysine + 0.1278 L-methionine + 0.0030965 magnesium + 0.0030965 Mn2+ + 0.0030965 Menaquinone 8 + 0.0030965 Nicotinamide adenine dinucleotide + 0.0030965 Nicotinamide adenine dinucleotide phosphate + 0.010648 phosphatidylethanolamine (dioctadecanoyl, n-C18:0) + 0.010648 Phosphatidylethanolamine (14-methyl-hexadecanoyl, anteiso-C17) + 0.010648 Phosphatidylethanolamine (15-methyl-hexadecanoyl, iso-C17) + 0.010648 Phosphatidylglycerol (dioctadecanoyl, n-C18:0) + 0.010648 Phosphatidylglycerol (14-methyl-hexadecanoyl, anteiso-C17) + 0.010648 Phosphatidylglycerol (15-methyl-hexadecanoyl, iso-C17) + 0.15452 L-phenylalanine + 0.0030965 Protoheme + 0.18435 L-proline + Protein biosynthesis + 0.0030965 Putrescine + 0.0030965 Pyridoxal 5-phosphate + 0.0030965 Ubiquinone-8 + 0.0030965 Riboflavin + RNA transcription + 0.17946 L-serine + 0.0030965 Siroheme + 0.0030965 sulfate + 0.0030965 Spermidine + 0.0030965 5,6,7,8-Tetrahydrofolate + 0.0030965 Thiamine diphosphate + 0.21107 L-threonine + 0.047202 L-tryptophan + 0.12068 L-tyrosine + 0.025011 Undecaprenyl diphosphate + 0.090832 UTP + 0.35223 L-valine + 0.0030965 Zinc -> 0.025011 Peptidoglycan polymer (n-1 subunits) + 40 ADP + 0.0030965 apoprotein + Produced biomass + 0.0030965 Cobinamide + 0.0030965 5,6-Dimethylbenzimidazole + 40 proton + 39.9969 hydrogenphosphate + 0.4846 Diphosphate | cytoplasm | - | - | -